KBase model GCF_000023785.1: Peptidoglycan biosynthesis
Organism: Hirschia baltica ATCC 49814
7 reactions and 4 genes.
The model file names no subsystems; reactions are grouped by the subsystem or pathway that their identifiers have in BiGG, VMH, KEGG or MetaCyc, so a group may be only a fragment of its pathway.

1. Undecaprenyl-diphosphate phosphohydrolase, EC 3.6.1.27
   H2O + Bactoprenyl diphosphate => Phosphate + 2 H+ + Undecaprenylphosphate  (cytosol)
   Genes: HBAL_RS01035

2. UDPMurAc(oyl-L-Ala-D-gamma-Glu-L-Lys-D-Ala-D-Ala):undecaprenyl-phosphate phospho-N-acetylmuramoyl-pentapeptide-transferase, EC 2.7.8.13
   Undecaprenylphosphate + UDPMurAc(oyl-L-Ala-D-gamma-Glu-L-Lys-D-Ala-D-Ala) <=> UMP + MurAc(oyl-L-Ala-D-gamma-Glu-L-Lys-D-Ala-D-Ala)-diphospho- undecaprenol  (cytosol)
   Genes: HBAL_RS01955

3. UDP-N-acetylmuramoyl-L-alanyl-gamma-D-glutamyl-meso-2,6-diaminopimeloyl-D-alanyl-D-alanine:undecaprenyl-phosphate phospho-N-acetylmuramoyl-pentapeptide-transferase, EC 2.7.8.13
   Undecaprenylphosphate + UDP-N-acetylmuramoyl-L-alanyl-D-glutamyl-6-carboxy-L-lysyl-D-alanyl- D-alanine <=> UMP + Undecaprenyl-diphospho-N-acetylmuramoyl-L-alanyl-D-glutamyl-meso-2-6-diaminopimeloyl-D-alanyl-D-alanine  (cytosol)
   Genes: HBAL_RS01955

4. UDP-N-acetyl-D-glucosamine:undecaprenyl-diphospho-N-acetylmuramoyl-L-alanyl-gamma-D-glutamyl-meso-2,6-diaminopimeloyl-D-alanyl-D-alanine 4-beta-N-acetylglucosaminlytransferase, EC 2.4.1.227
   UDP-N-acetylglucosamine + Undecaprenyl-diphospho-N-acetylmuramoyl-L-alanyl-D-glutamyl-meso-2-6-diaminopimeloyl-D-alanyl-D-alanine <=> UDP + Undecaprenyl-diphospho-N-acetylmuramoyl--N-acetylglucosamine-L-ala-D-glu-meso-2-6-diaminopimeloyl-D-ala-D-ala  (cytosol)
   Genes: HBAL_RS01970

5. Undecaprenyl-diphospho-N-acetylmuramoyl-(N-acetylglucosamine)-, EC 6.3.1.2
   ATP + NH3 + Undecaprenyl-diphospho-N-acetylmuramoyl--N-acetylglucosamine-L-ala-D-glu-meso-2-6-diaminopimeloyl-D-ala-D-ala => ADP + Phosphate + H+ + Undecaprenyl-diphospho-N-acetylmuramoyl-(N-acetylglucosamine)-L-alanyl-D-glutaminyl-meso-2,6-diaminopimeloyl-D-alanyl-D-alanine  (cytosol)
   Genes: HBAL_RS09055

6. UDP-N-acetyl-D-glucosamine:N-acetyl-alpha-D-muramyl(oyl-L-Ala-gamma-D-Glu-L-Lys-D-Ala-D-Ala)-diphosphoundecaprenol 4-beta-N-acetylglucosaminlytransferase, EC 2.4.1.227
   UDP-N-acetylglucosamine + MurAc(oyl-L-Ala-D-gamma-Glu-L-Lys-D-Ala-D-Ala)-diphospho- undecaprenol <=> UDP + Undecaprenyl-diphospho-N-acetylmuramoyl-(N-acetylglucosamine)-L-alanyl-gamma-D-glutamyl-L-lysyl-D-alanyl-D-alanine  (cytosol)
   Genes: HBAL_RS01970

7. Undecaprenyl-diphospho-N-acetylmuramoyl-(N-acetylglucosamine)-L-alanyl-gamma-D-glutamyl-L-lysyl-D-alanyl-D-alanine:ammonia ligase (ADP-forming), EC 6.3.5.-
   ATP + NH3 + Undecaprenyl-diphospho-N-acetylmuramoyl-(N-acetylglucosamine)-L-alanyl-gamma-D-glutamyl-L-lysyl-D-alanyl-D-alanine => ADP + Phosphate + H+ + Undecaprenyl-diphospho-N-acetylmuramoyl-(N-acetylglucosamine)-L-alanyl-D-isoglutaminyl-L-lysyl-D-alanyl-D-alanine  (cytosol)
   Genes: HBAL_RS09055

Genes: HBAL_RS01970, HBAL_RS01955, HBAL_RS09055, HBAL_RS01035